Cyanoamino acid metabolism in Roseobacter denitrificans (strain ATCC 33942 / OCh 114)
Subsystem of Path2Models BMID000000141474, a genome-scale metabolic model of Roseobacter denitrificans (strain ATCC 33942 / OCh 114). It holds 11 reactions and 22 genes.
The model assigns no subsystems; reactions are grouped by the KEGG pathway of their KEGG reaction, so a group may be only a fragment of its pathway. Arrows are two-way because the pipeline did not curate directions.

reaction | equation | compartment | EC | gene rule | PMID
5,10-Methylenetetrahydrofolate:glycine hydroxymethyltransferase | (6R)-5,10-methylenetetrahydrofolate + H2O + glycine <=> L-serine + (6S)-5,6,7,8-tetrahydrofolate | intracellular | 2.1.2.1 | RD1_1165 or RD1_3991 or RD1_4249 or RD1_0003 or RD1_1222 or RD1_2288 or RD1_3858 or MetaCyc_GJIZ_1092_MONOMER or MetaCyc_GJIZ_3758_MONOMER or MetaCyc_GJIZ_4003_MONOMER | -
(5-Glutamyl)-peptide:amino-acid 5-glutamyltransferase | H2O + gamma-Glutamyl-beta-cyanoalanine <=> H(+) + 3-cyano-L-alaninate + L-glutamate | intracellular | 2.3.2.2 | RD1_0028 or RD1_2179 or RD1_3436 | -
gamma-Glutamyl-beta-aminopropiononitrile amidohydrolase | H2O + gamma-glutamyl-beta-aminopropiononitrile <=> β-aminopropionitrile + L-glutamate | intracellular | 2.3.2.2 | RD1_0028 or RD1_2179 or RD1_3436 | -
RXN-5341.c | H2O + linamarin <=> beta-D-glucose + 2-hydroxy-2-methylpropanenitrile | intracellular | 3.2.1.21 | RD1_2318 or MetaCyc_GJIZ_2190_MONOMER | -
RXN-9674.c | beta-D-glucose + (2R)-2-hydroxy-2-methylbutanenitrile <=> lotaustralin + H2O | intracellular | 3.2.1.21 | RD1_2318 or MetaCyc_GJIZ_2190_MONOMER | -
RXN-9588.c | H2O + dhurrin <=> beta-D-glucose + (S)-4-hydroxymandelonitrile | intracellular | 3.2.1.-, 3.2.1.21 | RD1_2318 | -
amygdalin beta-glucosidase | H2O + (R)-amygdalin <=> (R)-prunasin + D-glucopyranose | intracellular | 3.2.1.117, 3.2.1.21 | RD1_2318 | -
(R)-Prunasin beta-D-glucohydrolase | H2O + (R)-prunasin <=> mandelonitrile + D-glucopyranose | intracellular | 3.2.1.118, 3.2.1.21 | RD1_2318 | -
Formamide amidohydrolase | formamide + H2O <=> NH4(+) + formate | intracellular | 3.5.1.49 | RD1_1494 or RD1_3602 or MetaCyc_GJIZ_1406_MONOMER or MetaCyc_GJIZ_3396_MONOMER | -
L-aspartate:ammonia ligase (AMP-forming) | H(+) + diphosphate(3-) + AMP + L-asparagine zwitterion <=> NH4(+) + ATP + L-aspartate(1-) | intracellular | 6.3.1.1, 6.3.5.4 | RD1_3849 or MetaCyc_GJIZ_3627_MONOMER | -
L-Asparagine amidohydrolase | NH4(+) + L-aspartate(1-) <=> L-asparagine zwitterion + H2O | intracellular | 3.5.1.1, 3.5.1.38, 3.5.5.4 | RD1_3849 or MetaCyc_GJIZ_182_MONOMER | -

Genes: RD1_1165, RD1_3991, RD1_4249, RD1_0003, RD1_1222, RD1_2288, RD1_3858, MetaCyc_GJIZ_1092_MONOMER, MetaCyc_GJIZ_3758_MONOMER, MetaCyc_GJIZ_4003_MONOMER, RD1_0028, RD1_2179, RD1_3436, RD1_2318, MetaCyc_GJIZ_2190_MONOMER, RD1_1494, RD1_3602, MetaCyc_GJIZ_1406_MONOMER, MetaCyc_GJIZ_3396_MONOMER, RD1_3849, MetaCyc_GJIZ_3627_MONOMER, MetaCyc_GJIZ_182_MONOMER